L-ascorbate degradation II (bacterial, aerobic) in Escherichia coli O157:H7 str. Sakai
Subsystem of Escherichia_coli_O157:H7_str._Sakai_Metacyc (JunGeng/Microbiota-D3), a genome-scale metabolic model of Escherichia coli O157:H7 str. Sakai. It holds 3 reactions and 4 genes.

1. 3-keto-L-gulonate-6-phosphate decarboxylase, EC 4.1.1.85
   3-keto-L-gulonate 6-phosphate + H+ -> CO2 + L-xylulose 5-phosphate  (system)
   Genes: ulaD [NP_313199.1]

2. L-ribulose-5-phosphate 3-epimerase, EC 5.1.3.22
   L-xylulose 5-phosphate -> L-ribulose 5-phosphate  (system)
   Genes: ulaE [NP_313200.1]

3. L-ribulose-5-phosphate 4-epimerase, EC 5.1.3.4
   L-ribulose 5-phosphate <-> D-xylulose 5-phosphate  (system)
   Genes: araD [NP_308092.1] or ulaF [NP_313201.1]